EMBL GEMs Lactobacillus paracasei subsp paracasei JCM 8130: genome-scale metabolic model of Lactobacillus paracasei subsp paracasei JCM 8130
Built automatically with CarveMe from the RefSeq genome (Machado et al. 2018, PMID 30192979).

The model has 1258 reactions, 939 metabolites and 526 genes. Metabolites by compartment: cytosol 666, extracellular space 166, periplasm 107.
The model file names no subsystems; reactions are grouped by the subsystem or pathway that their identifiers have in BiGG, VMH, KEGG or MetaCyc, so a group may be only a fragment of its pathway.

Subsystems (reactions, genes):
- Exchange and demand reactions: 167, 0
- Cell Envelope Biosynthesis: 104, 29
- Transport: 91, 85
- Glycerophospholipid metabolism: 80, 9
- Nucleotide Salvage Pathway: 75, 32
- Alternate Carbon Metabolism: 67, 64
- Transport, Inner Membrane: 65, 32
- Cofactor and Prosthetic Group Biosynthesis: 65, 40
- Transport, Outer Membrane Porin: 40, 1
- Transport, extracellular: 35, 17
- Inorganic Ion Transport and Metabolism: 29, 12
- Purine and Pyrimidine Biosynthesis: 24, 24
- Methionine Metabolism: 23, 10
- Glycolysis / Gluconeogenesis: 22, 33
- Membrane Lipid Metabolism: 18, 5
- Tyrosine, Tryptophan, and Phenylalanine Metabolism: 16, 11
- Nucleotides and nucleic acids: 13, 7
- Arginine and proline metabolism: 13, 9
- Amino acids and related molecules: 13, 9
- Reactions with no subsystem: 13, 6
- Pentose phosphate pathway: 13, 13
- Threonine and Lysine Metabolism: 12, 12
- Oxidative Phosphorylation: 12, 9
- Pyruvate metabolism: 10, 9
- Cysteine Metabolism: 10, 7
- Carbohydrates and related molecules: 10, 8
- Histidine metabolism: 10, 11
- Folate Metabolism: 10, 6
- Membrane Metabolism: 9, 1
- Valine, leucine, and isoleucine metabolism: 8, 3
- Glycine and Serine Metabolism: 7, 7
- 4 hydroxyphenylacetate catabolism: 6, 1
- Transport, Outer Membrane: 6, 1
- Starch and sucrose metabolism: 6, 5
- Sterol Biosynthesis: 6, 3
- Valine, leucine and isoleucine degradation: 6, 5
- Alanine and Aspartate Metabolism: 5, 6
- PHAs Metabolism: 4, 0
- Galactose metabolism: 4, 5
- Butanoate metabolism: 4, 4
- Methylglyoxal Metabolism: 4, 6
- ATP-driven transport: 4, 9
- Pyrimidine metabolism: 4, 3
- Vitamins and Cofactor Biosynthesis: 4, 2
- Murein Biosynthesis: 4, 3
- Anaplerotic Reactions: 4, 5
- NAD Metabolism: 4, 2
- Lipids: 3, 0
- Nucleotide Metabolism: 3, 3
- Murein Recycling: 3, 0
- Amino Acid Metabolism: 3, 2
- Redox Metabolism: 3, 1
- Purine metabolism: 3, 2
- Citric Acid Cycle: 3, 5
- Membrane bioenergetics: 3, 4
- Folate biosynthesis: 3, 0
- Glutamate metabolism: 3, 5
- Aromatic Compounds Degradation, B Ketoadipate pathway: 2, 0
- Glycerolipid metabolism: 2, 3
- Sulfur metabolism: 2, 0
- Aromatic Compound degradation: 2, 0
- Secondary transporters: 2, 0
- Polyprenyl Metabolism: 2, 1
- Fatty Acid Metabolism: 2, 0
- Phosphate and sulfur: 2, 1
- Glucan Metabolism: 2, 1
- Glyoxylate Metabolism: 2, 0
- Glyoxylate and dicarboxylate metabolism: 2, 1
- Putative Transporters: 2, 1
- Central Metabolism: 2, 3
- Biomass and maintenance functions: 2, 3
- TCA cycle: 2, 2
- Gluconeogenesis: 2, 0
- Respiration: 2, 2
- Pentose and glucuronate interconversions: 2, 1
- Benzoate degradation: 1, 1
- Urea cycle and metabolism of amino groups: 1, 0
- Tyrosine metabolism: 1, 0
- Carbohydrate Metabolism: 1, 1
- Pyruvate Met: 1, 1
- Nucleotides: 1, 1
- Purine metabolism (De novo): 1, 2
- Stickland Reaction: 1, 0
- Cellulose Metabolism: 1, 0
- Alternate Carbon and Nitrogen source, Amines and Polyamines Metabolism: 1, 0
- Tetrahydrobiopterin: 1, 1
- Fatty acid activation: 1, 1
- Fatty acid synthesis: 1, 0
- Fructose and mannose metabolism: 1, 2
- Energy Metabolism: 1, 0
- Glycine, serine and threonine metabolism: 1, 0
- One carbon pool by folate: 1, 0
- Calvin cycle/Pentose phosphate pathway: 1, 1
- Glutathione metabolism: 1, 1
- Glycine, serine, alanine, and threonine metabolism: 1, 1
- ICIT transport: 1, 0
- Laminarine Metabolism: 1, 1
- Inositol phosphate metabolism: 1, 0
- Nicotinate and nicotinamide metabolism: 1, 2
- Nitrogen metabolism: 1, 0
- Homogentisate Pathway: 1, 0
- Propanoate metabolism: 1, 0
- Raffinose Metabolism: 1, 1
- Lipopolysaccharide biosynthesis: 1, 1
- Thiamine metabolism: 1, 1
- Tryptophan metabolism: 1, 2
- Aminosugar metabolism: 1, 1
- UREA CYCLE: 1, 0

Biomass reaction Biomass reaction: 0.000215957 10-Formyltetrahydrofolate + 0.497466 L-Alanine + 0.000215957 S-Adenosyl-L-methionine + 0.286451 L-Arginine + 0.233442 L-Asparagine + 0.233442 L-Aspartate + 52.4155 ATP + 0.00504062 Calcium + 0.00504062 Chloride + 0.000557809 Coenzyme A + 9.68419e-05 Co2+ + 0.129292 CTP + 0.000686609 Cu2+ + 0.0886878 L-Cysteine + 0.0253397 DATP + 0.0261638 DCTP + 0.0261638 DGTP + 0.0253397 DTTP + 0.000215957 Flavin adenine dinucleotide oxidized + 0.00650293 Fe2+ + 0.00756142 Fe3+ + 0.254849 L-Glutamine + 0.254849 L-Glutamate + 0.59329 Glycine + 0.208303 GTP + 47.0666 H2O + 0.0917461 L-Histidine + 0.281354 L-Isoleucine + 0.189029 Potassium + 0.436303 L-Leucine + 0.332324 L-Lysine + 0.148832 L-Methionine + 0.00840103 Magnesium + 0.000215957 5,10-Methylenetetrahydrofolate + 0.000669178 Mn2+ + 9.68419e-05 Menaquinol 8 + 0.00177318 Nicotinamide adenine dinucleotide + 0.000432883 Nicotinamide adenine dinucleotide phosphate + 0.179414 L-Phenylalanine + 0.214074 L-Proline + 0.000215957 Pyridoxal 5'-phosphate + 0.000215957 Riboflavin + 0.208977 L-Serine + 0.004201 Sulfate + 0.000215957 5,6,7,8-Tetrahydrofolate + 0.000215957 Thiamine diphosphate + 0.245675 L-Threonine + 0.0550478 L-Tryptophan + 0.133541 L-Tyrosine + 0.0968419 Undecaprenyl-diphospho-N-acetylmuramoyl-(N-acetylglucosamine)-L-ala-D-glu-meso-2,6-diaminopimeloyl-D-ala-D-ala + 0.139553 UTP + 0.409798 L-Valine + 0.000330231 Zinc => 52.2462 ADP + 52.2462 H+ + 52.242 Phosphate + 0.749462 Diphosphate